Model Exported from COBRA Toolbox (bossben/Virginia-iGEM-2019): Citric Acid Cycle
Organism: Escherichia coli str. K-12 substr. MG1655
14 reactions and 22 genes.

1. Fumarate reductase (FRD3), EC 1.3.99.1
   Fumarate + 2-Demethylmenaquinol 8 => 2-Demethylmenaquinone 8 + Succinate  (cytoplasm)
   Genes: frdC and frdD and frdB and frdA

2. Succinyl-CoA synthetase (ADP-forming) (SUCOAS), EC 6.2.1.5
   ATP + Succinate + CoA <=> ADP + Phosphate + Succinyl-CoA  (cytoplasm)
   Genes: sucD and sucC

3. Fumarase (FUM), EC 4.2.1.2
   Fumarate + H2O <=> L-Malate  (cytoplasm)
   Genes: fumA or fumB or fumC

4. Malate dehydrogenase (MDH), EC 1.1.1.299, 1.1.1.37
   NAD+ + L-Malate <=> H+ + Oxaloacetate + NADH  (cytoplasm)
   Genes: mdh

5. Citrate synthase (CS), EC 2.3.3.1, 2.3.3.16, 2.3.3.3
   Acetyl-CoA + H2O + Oxaloacetate => H+ + Citrate + CoA  (cytoplasm)
   Genes: gltA

6. Citrate lyase (CITL), EC 4.1.3.6
   Citrate => Acetate + Oxaloacetate  (cytoplasm)
   Genes: citX and citD and citE and citF

7. Aconitase (half-reaction A, Citrate hydro-lyase) (ACONTa), EC 4.2.1.3
   Citrate <=> H2O + Cis-Aconitate  (cytoplasm)
   Genes: acnB or acnA

8. Aconitase (half-reaction B, Isocitrate hydro-lyase) (ACONTb), EC 4.2.1.3
   H2O + Cis-Aconitate <=> Isocitrate  (cytoplasm)
   Genes: acnB or acnA

9. Isocitrate dehydrogenase (NADP) (ICDHyr), EC 1.1.1.42
   NADP+ + Isocitrate <=> 2-Oxoglutarate + NADPH + CO2  (cytoplasm)
   Genes: icd

10. 2-Oxogluterate dehydrogenase (AKGDH), EC 1.2.1.52, 1.2.4.2, 1.8.1.4
   2-Oxoglutarate + NAD+ + CoA => NADH + CO2 + Succinyl-CoA  (cytoplasm)
   Genes: sucB and lpd and sucA

11. Malate dehydrogenase (menaquinone 8 as acceptor) (MDH3)
   L-Malate + Menaquinone 8 => Menaquinol 8 + Oxaloacetate  (cytoplasm)
   Genes: mqo

12. Fumarate reductase (FRD2)
   Fumarate + Menaquinol 8 => Succinate + Menaquinone 8  (cytoplasm)
   Genes: frdC and frdD and frdB and frdA

13. Malate dehydrogenase (ubiquinone 8 as acceptor) (MDH2)
   L-Malate + Ubiquinone-8 => Ubiquinol-8 + Oxaloacetate  (cytoplasm)
   Genes: mqo

14. Malate oxidase (MOX), EC 1.1.5.4
   L-Malate + O2 => Hydrogen peroxide + Oxaloacetate  (cytoplasm)